Gut microbiome atlas model msp_0005: Pyrimidine metabolism
Organism: Escherichia coli (metagenomic species pangenome msp_0005)
60 reactions.
The model file names no subsystems; reactions are grouped by the subsystem or pathway that their identifiers have in BiGG, VMH, KEGG or MetaCyc, so a group may be only a fragment of its pathway.

1. rxn00107, EC 2.7.4.6
   ATP + 2'-Deoxy-5-hydroxymethylcytidine-5'-diphosphate <=> ADP + 2'-Deoxy-5-hydroxymethylcytidine-5'-triphosphate  (cytosol)

2. ATP:nucleoside-diphosphate phosphatransferase (rxn00117), EC 2.7.4.6
   ATP + UDP <=> ADP + UTP  (cytosol)

3. UTP:cytidine 5'-phosphotransferase (rxn00368), EC 2.7.1.48
   UTP + Cytidine => UDP + CMP  (cytosol)

4. UTP:ammonia ligase(ADP-forming) (rxn00410), EC 6.3.4.2
   ATP + NH3 + UTP <=> ADP + Phosphate + CTP + 2 H+  (cytosol)

5. CTP pyrophosphohydrolase (rxn00367), EC 3.6.1.8
   H2O + CTP => PPi + CMP  (cytosol)

6. CTP aminohydrolase (rxn00407), EC 3.5.4.13
   H2O + CTP + H+ => NH3 + UTP  (cytosol)

7. UTP:ammonia ligase(ADP-forming) (rxn00412), EC 6.3.4.2
   H2O + ATP + L-Glutamine + UTP => ADP + Phosphate + L-Glutamate + CTP + 2 H+  (cytosol)

8. ATP:nucleoside-diphosphate phosphatransferase (rxn00409), EC 2.7.4.6
   ATP + CDP <=> ADP + CTP  (cytosol)

9. Uridine triphosphate pyrophosphohydrolase (rxn00463), EC 3.6.1.8, 3.6.1.19
   H2O + UTP => PPi + UMP  (cytosol)

10. ATP:nucleoside-phosphate phosphotransferase (rxn00119), EC 2.7.4.4, 2.7.4.14, 2.7.4.22, 2.7.4.-
   ATP + UMP <=> ADP + UDP  (cytosol)

11. Uridine 5'-monophosphate phosphohydrolase (rxn00708), EC 3.1.3.5, 3.1.3.5
   H2O + UMP => Phosphate + H+ + Uridine  (cytosol)

12. ATP:uridine 5'-phosphotransferase (rxn00709), EC 2.7.1.48
   ATP + Uridine => ADP + UMP  (cytosol)

13. Orotidine-5'-phosphate carboxy-lyase (rxn00710), EC 4.1.1.23
   H+ + Orotidylic acid <=> CO2 + UMP  (cytosol)

14. UTP:uridine 5'-phosphotransferase (rxn00712), EC 2.7.1.48
   UTP + Uridine => UDP + UMP  (cytosol)

15. GTP:uridine 5'-phosphotransferase (rxn00713), EC 2.7.1.48
   GTP + Uridine => GDP + UMP  (cytosol)

16. ITP:uridine 5'-phosphotransferase (rxn00715), EC 2.7.1.48
   ITP + Uridine => IDP + UMP  (cytosol)

17. Uridine:orthophosphate ribosyltransferase (rxn01366), EC 2.4.2.2, 2.4.2.3
   Phosphate + H+ + Uridine <=> Uracil + Ribose 1-phosphate  (cytosol)

18. UMP:pyrophosphate phosphoribosyltransferase (rxn00711), EC 2.4.2.9
   Uracil + PRPP => PPi + UMP  (cytosol)

19. 5,6-Dihydrouracil:NAD+ oxidoreductase (rxn00719), EC 1.3.1.1
   NADH + H+ + Uracil => NAD + Hydrouracil  (cytosol)

20. 5,6-Dihydrouracil amidohydrolase (rxn01626), EC 3.5.2.2
   H2O + Hydrouracil => H+ + 3-Ureidopropanoate  (cytosol)

21. deoxyuridine:orthophosphate 2-deoxy-D-ribosyltransferase (rxn01799), EC 2.4.2.1, 2.4.2.4, 2.4.2.23, 2.4.2.2
   Phosphate + H+ + Deoxyuridine <=> Uracil + deoxyribose-1-phosphate  (cytosol)

22. Thymidine:orthophosphate deoxyribosyltransferase (rxn01146), EC 2.4.2.4
   Phosphate + H+ + Thymidine <=> Thymine + deoxyribose-1-phosphate  (cytosol)

23. 5,6-Dihydrothymine:NAD+ oxidoreductase (rxn01027), EC 1.3.1.1
   NADH + H+ + Thymine => NAD + Dihydrothymine  (cytosol)

24. 5,6-Dihydrothymine amidohydrolase (rxn02190), EC 3.5.2.2
   H2O + Dihydrothymine => H+ + 3-Ureidoisobutyrate  (cytosol)

25. Cytidine:orthophosphate alpha-D-ribosyltransferase (rxn01648), EC 2.4.2.2
   Phosphate + H+ + Cytidine <=> Cytosine + Ribose 1-phosphate  (cytosol)

26. Cytidine-5'-monophosphate phosphoribo(deoxyribo)hydrolase (rxn00362), EC 3.2.2.10
   H2O + CMP <=> ribose-5-phosphate + Cytosine  (cytosol)

27. Cytosine aminohydrolase (rxn00717), EC 3.5.4.1
   H2O + H+ + Cytosine => NH3 + Uracil  (cytosol)

28. dGTP:uridine 5'-phosphotransferase (rxn01370), EC 2.7.1.48
   dGTP + Uridine => UMP + dGDP  (cytosol)

29. dUTP:uridine 5'-phosphotransferase (rxn01679), EC 2.7.1.48
   Uridine + dUTP => UMP + dUDP  (cytosol)

30. ATP:dTMP phosphotransferase (rxn01517), EC 2.7.4.4, 2.7.4.9
   ATP + dUMP <=> ADP + dUDP  (cytosol)

31. ATP:nucleoside-diphosphate phosphatransferase (rxn01678), EC 2.7.4.6
   ATP + dUDP <=> ADP + dUTP  (cytosol)

32. dUTP nucleotidohydrolase (rxn01519), EC 3.6.1.19, 3.6.1.23
   H2O + dUTP => PPi + dUMP  (cytosol)

33. 5'-nucleotidase (dUMP) (rxn01521), EC 3.1.3.5, 3.1.3.5
   H2O + dUMP => Phosphate + H+ + Deoxyuridine  (cytosol)

34. ATP:deoxyuridine 5'-phosphotransferase (rxn01518), EC 2.7.1.21
   ATP + Deoxyuridine => ADP + dUMP  (cytosol)

35. dUTP:cytidine 5'-phosphotransferase (rxn01706), EC 2.7.1.48
   dUTP + Cytidine => CMP + dUDP  (cytosol)

36. Ribonucleotide reductase: UTP (rxn05236), EC 1.17.4.2
   UTP + trdrd => H2O + dUTP + trdox  (cytosol)

37. UDPglucose pyrophosphohydrolase (rxn00212), EC 3.6.1.8, 3.6.1.9, 3.6.1.45
   H2O + UDP-glucose => Glucose-1-phosphate + UMP  (cytosol)

38. Cytidine-5'-monophosphate phosphohydrolase (rxn00363), EC 3.1.3.5, 3.1.3.5
   H2O + CMP => Phosphate + H+ + Cytidine  (cytosol)

39. ATP:cytidine 5'-phosphotransferase (rxn00365), EC 2.7.1.48
   ATP + Cytidine => ADP + CMP  (cytosol)

40. GTP:cytidine 5'-phosphotransferase (rxn00369), EC 2.7.1.48
   GTP + Cytidine => GDP + CMP  (cytosol)

41. ITP:cytidine 5'-phosphotransferase (rxn00707), EC 2.7.1.48
   ITP + Cytidine => CMP + IDP  (cytosol)

42. Cytidine aminohydrolase (rxn01368), EC 3.5.4.5
   H2O + H+ + Cytidine => NH3 + Uridine  (cytosol)

43. dGTP:cytidine 5'-phosphotransferase (rxn01510), EC 2.7.1.48
   dGTP + Cytidine => CMP + dGDP  (cytosol)

44. ATP:CMP phosphotransferase (rxn00364), EC 2.7.4.14
   ATP + CMP <=> ADP + CDP  (cytosol)

45. Carbon-dioxide:L-glutamine amido-ligase (ADP-forming, (rxn00414), EC 6.3.5.5
   H2O + 2 ATP + L-Glutamine + H2CO3 => 2 ADP + Phosphate + L-Glutamate + H+ + Carbamoylphosphate  (cytosol)

46. Carbamoyl-phosphate:L-aspartate carbamoyltransferase (rxn01018), EC 2.1.3.2
   L-Aspartate + Carbamoylphosphate => Phosphate + 2 H+ + N-Carbamoyl-L-aspartate  (cytosol)

47. (S)-Dihydroorotate amidohydrolase (rxn01465), EC 3.5.2.3
   H2O + S-Dihydroorotate <=> H+ + N-Carbamoyl-L-aspartate  (cytosol)

48. P1,P4-Bis(5'-nucleosyl)-tetraphosphate nucleotidohydrolase (rxn00714), EC 3.6.1.17
   H2O + UppppU => UTP + UMP  (cytosol)

49. 5-Methylcytosine aminohydrolase (rxn01025), EC 3.5.4.1
   H2O + H+ + 5-Methylcytosine => NH3 + Thymine  (cytosol)

50. ATP:dTMP phosphotransferase (rxn01513), EC 2.7.4.12, 2.7.4.9
   ATP + dTMP <=> ADP + dTDP  (cytosol)

51. Deoxycytidine aminohydrolase (rxn01800), EC 3.5.4.14, 3.5.4.5
   H2O + H+ + Deoxycytidine => NH3 + Deoxyuridine  (cytosol)

52. 2',3'-Cyclic UMP 3'-nucleotidohydrolase (rxn02522), EC 3.1.4.16
   H2O + 2',3'-Cyclic UMP => 3'-UMP  (cytosol)

53. Uridine 3'-monophosphate phosphohydrolase (rxn01367), EC 3.1.3.6
   H2O + 3'-UMP => Phosphate + H+ + Uridine  (cytosol)

54. 2',3'-Cyclic CMP 3'-nucleotidohydrolase (rxn02762), EC 3.1.4.16
   H2O + 2',3'-Cyclic CMP => 3'-CMP  (cytosol)

55. Cytidine 3'-phosphate phosphohydrolase (rxn01704), EC 3.1.3.6
   H2O + 3'-CMP => Phosphate + H+ + Cytidine  (cytosol)

56. TRDR (rxn05289), EC 1.6.4.5, 1.8.1.9
   NADP + trdrd => NADPH + H+ + trdox  (cytosol)

57. 2'-Deoxyuridine 5'-diphosphate:oxidized-thioredoxin (rxn06075), EC 1.17.4.1
   UDP + trdrd => H2O + dUDP + trdox  (cytosol)

58. (S)-Dihydroorotate:oxygen oxidoreductase (rxn01360), EC 1.3.3.1, 1.3.99.11
   O2 + S-Dihydroorotate => H2O2 + Orotate  (cytosol)

59. (S)-Dihydroorotate:(acceptor) oxidoreductase (rxn01361), EC 1.3.1.14, 1.3.99.11, 1.3.3.2
   NADH + H+ + Orotate => NAD + S-Dihydroorotate  (cytosol)

60. Orotidine-5'-phosphate:pyrophosphate phosphoribosyltransferase (rxn01362), EC 2.4.2.10
   PRPP + Orotate => PPi + Orotidylic acid  (cytosol)